Methionine and cysteine metabolism in Finegoldia magna ATCC 29328
Subsystem of Finegoldia magna ATCC 29328 (cgj-tang/MAMBO_MCMC_run), a genome-scale metabolic model of Finegoldia magna ATCC 29328. It holds 7 reactions and 7 genes.
The model file names no subsystems; reactions are grouped by the subsystem or pathway that their identifiers have in BiGG, VMH, KEGG or MetaCyc, so a group may be only a fragment of its pathway.

1. Methyltransferase (5MTHCYST), EC 2.1.1.-
   5 Methyltetrahydropteroyltri L glutamate + S-Adenosyl-L-homocysteine + H+ <=> S-Adenosyl-L-methionine + Tetrahydropteroyltri L glutamate  (cytosol)
   Genes: g.927.peg.1355 [g7]

2. adenosylhomocysteinase (AHC), EC 3.3.1.1
   S-Adenosyl-L-homocysteine + H2O <=> Adenosine + L-homocysteine  (cytosol)
   Genes: g.927.peg.1645 [g28]

3. 5 methyltetrahydropteroyltriglutamate homocysteine S methyltransferase (MTHPTGHM), EC 2.1.1.14
   5 Methyltetrahydropteroyltri L glutamate + L-homocysteine => L-methionine + Tetrahydropteroyltri L glutamate  (cytosol)
   Genes: 334413.6.peg.593 [g230]

4. L-methionine-S-oxide reductase, reversible (METSOXR1r), EC 1.8.4.13, 1.8.4.14
   L-Methionine Sulfoxide + Reduced thioredoxin <=> H2O + L-methionine + Oxidized thioredoxin  (cytosol)
   Genes: g.927.peg.1793 [g228]

5. S-adenosylhomocysteine nucleosidase reversible (AHCYSNS_r), EC 3.2.2.9
   S-Adenosyl-L-homocysteine + H2O <=> Adenine + S-Ribosyl-L-homocysteine  (cytosol)
   Genes: g.927.peg.538 [g29] and g.927.peg.538 [g29]

6. ribosylhomocysteinase (RHC), EC 4.4.1.21
   H2O + S-Ribosyl-L-homocysteine => L-homocysteine + D-ribose  (cytosol)

7. L-serine ammonia-lyase Glycine, serine and threonine metabolism EC:4.3.1.17 (r0060)
   L-serine => Ammonium + pyruvate  (cytosol)
   Genes: g.927.peg.142 [g442] and g.927.peg.260 [g443]

Genes: g.927.peg.1355, g.927.peg.1645, g.927.peg.538, g.927.peg.1793, 334413.6.peg.593, g.927.peg.142, g.927.peg.260